Glycine, serine and threonine metabolism in Lactiplantibacillus plantarum subsp. plantarum
Subsystem of Lactobacillus plantarum subsp. plantarum strain wikim18 (Tjmoutinho/Lactobacillus), a genome-scale metabolic model of Lactiplantibacillus plantarum subsp. plantarum. It holds 20 reactions and 29 genes.
The model file names no subsystems; reactions are grouped by the subsystem or pathway that their identifiers have in BiGG, VMH, KEGG or MetaCyc, so a group may be only a fragment of its pathway.

1. ATP:L-aspartate 4-phosphotransferase, EC 2.7.2.4
   ATP + L-Aspartate <=> ADP + 4-Phospho-L-aspartate  (cytosol)
   Genes: (337330_._6_._peg_._1358 or 337330_._6_._peg_._2792) or 337330_._6_._peg_._2290

2. L-Aspartate-4-semialdehyde:NADP+ oxidoreductase (phosphorylating), EC 1.2.1.11
   NADPH + H+ + 4-Phospho-L-aspartate => NADP + Phosphate + L-Aspartate4-semialdehyde  (cytosol)
   Genes: 337330_._6_._peg_._2545 or 337330_._6_._peg_._2545

3. L-Homoserine:NAD+ oxidoreductase, EC 1.1.1.3
   NAD + L-Homoserine <=> NADH + H+ + L-Aspartate4-semialdehyde  (cytosol)
   Genes: (337330_._6_._peg_._311 or 337330_._6_._peg_._3121) or (337330_._6_._peg_._311 or 337330_._6_._peg_._3121)

4. L-Homoserine:NADP+ oxidoreductase, EC 1.1.1.3
   NADP + L-Homoserine <=> NADPH + H+ + L-Aspartate4-semialdehyde  (cytosol)
   Genes: (337330_._6_._peg_._311 or 337330_._6_._peg_._3121) or (337330_._6_._peg_._311 or 337330_._6_._peg_._3121)

5. ATP:(R)-glycerate 3-phosphotransferase, EC 2.7.1.31
   ATP + Glycerate <=> ADP + H+ + 3-Phosphoglycerate  (cytosol)
   Genes: 337330_._6_._peg_._645

6. 3-Phospho-D-glycerate:NAD+ 2-oxidoreductase, EC 1.1.1.95
   NAD + 3-Phosphoglycerate <=> NADH + H+ + 3-Phosphonooxypyruvate  (cytosol)
   Genes: 337330_._6_._peg_._2335 or 337330_._6_._peg_._2939

7. 3-Phosphoserine:2-oxoglutarate aminotransferase, EC 2.6.1.52
   2-Oxoglutarate + phosphoserine <=> L-Glutamate + 3-Phosphonooxypyruvate  (cytosol)
   Genes: 337330_._6_._peg_._2334

8. D-Glycerate:NADP+ 2-oxidoreductase, EC 1.1.1.79, 1.1.1.81
   NADP + Glycerate <=> NADPH + H+ + Hydroxypyruvate  (cytosol)
   Genes: 337330_._6_._peg_._1017 or 337330_._6_._peg_._1017

9. D-Glycerate:NAD+ 2-oxidoreductase, EC 1.1.1.26, 1.1.1.29, 1.1.1.81
   NAD + Glycerate <=> NADH + H+ + Hydroxypyruvate  (cytosol)
   Genes: 337330_._6_._peg_._1017 or 337330_._6_._peg_._1017 or 337330_._6_._peg_._1017

10. ATP:L-homoserine O-phosphotransferase, EC 2.7.1.39
   ATP + L-Homoserine <=> ADP + H+ + O-Phospho-L-homoserine  (cytosol)
   Genes: 337330_._6_._peg_._309 or 337330_._6_._peg_._310

11. O-phospho-L-homoserine phosphate-lyase (adding water;L-threonine-forming), EC 4.2.3.1, 4.2.99.2
   H2O + O-Phospho-L-homoserine => Phosphate + L-Threonine  (cytosol)
   Genes: 337330_._6_._peg_._2514

12. rxn12191, EC 1.1.1.-, 1.1.1.1
   NADP + Choline <=> NADPH + H+ + Betaine aldehyde  (cytosol)
   Genes: 337330_._6_._peg_._1054 or 337330_._6_._peg_._1312 or 337330_._6_._peg_._1958 or 337330_._6_._peg_._2654 or 337330_._6_._peg_._437

13. choline dehydrogenase, EC 1.1.1.1
   NAD + Choline <=> NADH + H+ + Betaine aldehyde  (cytosol)
   Genes: 337330_._6_._peg_._1054 or 337330_._6_._peg_._1312 or 337330_._6_._peg_._1958 or 337330_._6_._peg_._2654 or 337330_._6_._peg_._437

14. L-cystathionine cysteine-lyase (deaminating; 2-oxobutanoate-forming), EC 4.4.1.1
   H2O + Cystathionine => NH3 + L-Cysteine + 2-Oxobutyrate  (cytosol)
   Genes: 337330_._6_._peg_._2426

15. L-serine hydro-lyase (adding hydrogen sulfide, L-cysteine-forming), EC 4.2.1.22
   L-Serine + H+ + H2S <=> H2O + L-Cysteine  (cytosol)
   Genes: 337330_._6_._peg_._2427

16. D-serine ammonia-lyase, EC 4.3.1.18
   D-Serine => NH3 + Pyruvate  (cytosol)
   Genes: 337330_._6_._peg_._2951

17. L-serine ammonia-lyase, EC 4.2.1.13, 4.3.1.17, 4.3.1.19
   L-Serine => NH3 + Pyruvate  (cytosol)
   Genes: 337330_._6_._peg_._2489 and 337330_._6_._peg_._2490

18. 5,10-Methylenetetrahydrofolate:glycine hydroxymethyltransferase, EC 2.1.2.1
   H2O + Glycine + 5-10-Methylenetetrahydrofolate <=> L-Serine + Tetrahydrofolate  (cytosol)
   Genes: 337330_._6_._peg_._2179

19. L-serine hydro-lyase [adding 1-C-(indol-3-yl)glycerol 3-phosphate; L-tryptophan and glyceraldehyde-3-phosphate-forming], EC 4.2.1.20
   L-Serine + Indoleglycerol phosphate => H2O + L-Tryptophan + Glyceraldehyde3-phosphate  (cytosol)
   Genes: (337330_._6_._peg_._3309 or 337330_._6_._peg_._428) and 337330_._6_._peg_._429

20. S-aminomethyldihydrolipoylprotein:(6S)-tetrahydrofolate aminomethyltransferase (ammonia-forming), EC 2.1.2.10
   Tetrahydrofolate + S-Aminomethyldihydrolipoylprotein => NH3 + 5-10-Methylenetetrahydrofolate + Dihydrolipolprotein  (cytosol)
   Genes: 337330_._6_._peg_._683

Genes: 337330_._6_._peg_._2489, 337330_._6_._peg_._2490, 337330_._6_._peg_._1358, 337330_._6_._peg_._2792, 337330_._6_._peg_._2290, 337330_._6_._peg_._645, 337330_._6_._peg_._2179, 337330_._6_._peg_._311, 337330_._6_._peg_._3121, 337330_._6_._peg_._2545, 337330_._6_._peg_._1017, 337330_._6_._peg_._309, 337330_._6_._peg_._310, 337330_._6_._peg_._1054, 337330_._6_._peg_._1312, 337330_._6_._peg_._1958, 337330_._6_._peg_._2654, 337330_._6_._peg_._437, 337330_._6_._peg_._2514, 337330_._6_._peg_._2427, 337330_._6_._peg_._2335, 337330_._6_._peg_._2939, 337330_._6_._peg_._683, 337330_._6_._peg_._2426, 337330_._6_._peg_._2951, 337330_._6_._peg_._3309, 337330_._6_._peg_._428, 337330_._6_._peg_._429, 337330_._6_._peg_._2334